Path2Models BMID000000141596: Glutathione metabolism
Organism: Conexibacter woesei (strain DSM 14684 / JCM 11494 / NBRC 100937 / ID131577)
16 reactions and 49 genes.
The model assigns no subsystems; reactions are grouped by the KEGG pathway of their KEGG reaction, so a group may be only a fragment of its pathway. Arrows are two-way because the pipeline did not curate directions.

- H(+) + 6-O-phosphono-D-glucono-1,5-lactone + NADPH <=> NADP(+) + beta-D-glucose 6-phosphate(2-) in the intracellular. D-glucose-6-phosphate:NADP+ 1-oxidoreductase (EC 1.1.1.49), encoded by Cwoe_1220 or Cwoe_2510 or Cwoe_4949 or MetaCyc_GH82_1230_MONOMER or MetaCyc_GH82_2525_MONOMER or MetaCyc_GH82_4987_MONOMER.
- CO(2) + D-ribulose 5-phosphate(2-) + NADPH <=> 6-phosphonatooxy-D-gluconate + NADP(+) in the intracellular. 6-phospho-D-gluconate:NADP+ 2-oxidoreductase (decarboxylating) (EC 1.1.1.-, 1.1.1.44), encoded by Cwoe_2511 or Cwoe_4301 or MetaCyc_GH82_4335_MONOMER or MetaCyc_GH82_856_MONOMER or MetaCyc_GH82_2526_MONOMER or MetaCyc_GH82_2991_MONOMER or MetaCyc_GH82_3318_MONOMER.
- CO(2) + 2-oxoglutarate + NADPH <=> NADP(+) + isocitrate(3-) in the intracellular. Isocitrate:NADP+ oxidoreductase (decarboxylating) (EC 1.1.1.42), encoded by Cwoe_0911.
- H2O + R-S-Glutathione <=> H(+) + R-S-Cysteinylglycine + L-glutamate in the intracellular. (5-Glutamyl)-peptide:amino-acid 5-glutamyltransferase (EC 2.3.2.2), encoded by Cwoe_2757 or Cwoe_4666 or Cwoe_5039.
- H2O + R-S-Cysteinylglycine <=> S-alkyl-L-cysteine + glycine in the intracellular. R04951 (EC 3.4.11.1, 3.4.11.2, 3.4.11.23, 3.4.13.-), encoded by Cwoe_4642.
- H2O + L-cysteinylglycine <=> glycine + L-cysteine zwitterion in the intracellular. L-cysteinylglycine dipeptidase (EC 3.4.11.1, 3.4.11.2, 3.4.11.23, 3.4.13.-, 3.4.13.18, 3.4.13.3), encoded by Cwoe_4642.
- H(+) + L-gamma-glutamyl-L-cysteinate(1-) + ADP + phosphate <=> ATP + L-cysteine zwitterion + L-glutamate in the intracellular. L-glutamate:L-cysteine gamma-ligase (ADP-forming) (EC 6.3.2.2), encoded by MetaCyc_GH82_2086_MONOMER or MetaCyc_GH82_2289_MONOMER or MetaCyc_GH82_2919_MONOMER or MetaCyc_GH82_5270_MONOMER.
- H2O + glutathione <=> L-cysteinylglycine + L-glutamate in the intracellular. glutathione gamma-glutamylaminopeptidase (EC 2.3.2.2, 3.4.11.4, 3.4.19.13), encoded by Cwoe_2757 or Cwoe_4666 or Cwoe_5039.
- H(+) + an L-amino acid + glutathione <=> 5-L-glutamyl amino acid + L-cysteinylglycine in the intracellular. glutathione:L-amino-acid 5-glutamyltransferase (EC 2.3.2.2), encoded by Cwoe_2757 or Cwoe_4666 or Cwoe_5039 or MetaCyc_GH82_2772_MONOMER or MetaCyc_GH82_4704_MONOMER or MetaCyc_GH82_5077_MONOMER.
- H(+) + an L-amino acid + 5-oxo-L-prolinate <=> 5-L-glutamyl amino acid in the intracellular. (5-L-Glutamyl)-L-amino-acid 5-glutamyltransferase (cyclizing) (EC 2.3.2.4), no gene assigned.
- 2 H2O + ATP + 5-oxo-L-prolinate <=> H(+) + ADP + L-glutamate + phosphate in the intracellular. 5-oxo-L-proline amidohydrolase (ATP-hydrolysing) (EC 3.5.2.9), encoded by MetaCyc_GH82_452_MONOMER or MetaCyc_GH82_2156_MONOMER or MetaCyc_GH82_4144_MONOMER or MetaCyc_GH82_4150_MONOMER or MetaCyc_GH82_497_MONOMER or MetaCyc_GH82_498_MONOMER or MetaCyc_GH82_1869_MONOMER or MetaCyc_GH82_1870_MONOMER or MetaCyc_GH82_2145_MONOMER or MetaCyc_GH82_2146_MONOMER or MetaCyc_GH82_2222_MONOMER or MetaCyc_GH82_2223_MONOMER or MetaCyc_GH82_2224_MONOMER or MetaCyc_GH82_2225_MONOMER or MetaCyc_GH82_2308_MONOMER or MetaCyc_GH82_2314_MONOMER or MetaCyc_GH82_2315_MONOMER or MetaCyc_GH82_2647_MONOMER or MetaCyc_GH82_2648_MONOMER or MetaCyc_GH82_4119_MONOMER or MetaCyc_GH82_4423_MONOMER.
- H(+) + glutathione + ADP + phosphate <=> glycine + ATP + L-gamma-glutamyl-L-cysteinate(1-) in the intracellular. gamma-L-glutamyl-L-cysteine:glycine ligase (ADP-forming) (EC 6.3.2.3), no gene assigned.
- hexyl group + R-S-Glutathione <=> glutathione + RX in the intracellular. RX:glutathione R-transferase (EC 2.5.1.18), encoded by Cwoe_4682.
- H(+) + 5'-S-methyl-5'-thioadenosine + spermine(4+) <=> spermidine(3+) + S-adenosylmethioninaminium in the intracellular. S-adenosylmethioninamine:spermidine 3-aminopropyltransferase (EC 2.5.1.16, 2.5.1.22), encoded by MetaCyc_GH82_1573_MONOMER.
- H(+) + spermidine(3+) + 5'-S-methyl-5'-thioadenosine <=> putrescine + S-adenosylmethioninaminium in the intracellular. S-adenosylmethioninamine:putrescine 3-aminopropyltransferase (EC 2.5.1.16), encoded by MetaCyc_GH82_2985_MONOMER.
- H(+) + L-ornithinium(1+) <=> putrescine + CO(2) in the intracellular. L-ornithine carboxy-lyase (putrescine-forming) (EC 4.1.1.17), no gene assigned.